Pathway: Metabolic pathways - Dyella caseinilytica (part 8 of 8)
KEGG pathway dcs01100
Organism: Dyella caseinilytica (Prokaryotes > Bacteria > other Gammaproteobacteria > Dyella)
Derived from the reference map by orthology, which does not show that the pathway is active here.

## Further reactions
- R-S-Cysteinylglycine <=> S-Substituted L-cysteine. R-S-Cysteinylglycine + H2O <=> S-Substituted L-cysteine + Glycine (R04951, EC 3.4.11.1, 3.4.11.2). Catalysed by leucyl aminopeptidase: ISN74_15395, ISN74_16505; aminopeptidase N: pepN.
- Glutathione disulfide <=> Glutathione. 2 Glutathione + NADP+ <=> Glutathione disulfide + NADPH + H+ (R00115, EC 1.8.1.7). Catalysed by glutathione reductase (NADPH): gorA (ISN74_04635).
- Glutathione disulfide <=> Glutathione. Hydrogen peroxide + 2 Glutathione <=> Glutathione disulfide + 2 H2O (R00274, EC 1.11.1.9). Catalysed by glutathione peroxidase: ISN74_13385.
- Glutathione disulfide <=> Glutathione. 2 Glutathione + ROOH <=> Glutathione disulfide + H2O + ROH (R12578, EC 1.11.1.27). Catalysed by glutaredoxin/glutathione-dependent peroxiredoxin: ISN74_07070.
- L-Fuculose 1-phosphate <=> Glycerone phosphate. L-Fuculose 1-phosphate <=> Glycerone phosphate + (S)-Lactaldehyde (R02262, EC 4.1.2.17). Catalysed by L-fuculose-phosphate aldolase: ISN74_01815.
- L-Fucose <=> L-Fucono-1,5-lactone. L-Fucose + NAD+ <=> L-Fucono-1,5-lactone + NADH + H+ (R08926, EC 1.1.1.122). Catalysed by D-threo-aldose 1-dehydrogenase: ISN74_10350.
- L-Fucono-1,5-lactone <=> L-Fuconate. L-Fucono-1,5-lactone + H2O <=> L-Fuconate (R10689, EC 3.1.1.120). Catalysed by L-fucono-1,5-lactonase: ISN74_10355.
- Nitroalkane <=> Nitrite. Ethylnitronate + Oxygen + Reduced FMN <=> Acetaldehyde + Nitrite + FMN + H2O (R00025, EC 1.13.12.16). Catalysed by nitronate monooxygenase: ISN74_08560.
- Peptide <=> L-Proline. Peptide + H2O <=> L-Proline + Peptide (R00135, EC 3.4.11.5). Catalysed by proline iminopeptidase: pip (ISN74_00880), pip (ISN74_04110).
- 4-Hydroxy-2-oxoglutarate <=> Glyoxylate. 4-Hydroxy-2-oxoglutarate <=> Pyruvate + Glyoxylate (R00470, EC 4.1.3.42). Catalysed by 2-dehydro-3-deoxyphosphogluconate aldolase / (4S)-4-hydroxy-2-oxoglutarate aldolase: eda.
- L-Asparagine <=> L-Aspartate. L-Asparagine + H2O <=> L-Aspartate + Ammonia (R00485, EC 3.5.1.1). Catalysed by L-asparaginase: ISN74_02665, ISN74_14635; L-asparaginase / beta-aspartyl-peptidase: ISN74_03980.
- L-Asparagine <=> L-Aspartate. ATP + L-Aspartate + L-Glutamine + H2O <=> AMP + Diphosphate + L-Asparagine + L-Glutamate (R00578, EC 6.3.5.4). Catalysed by asparagine synthase (glutamine-hydrolysing): asnB (ISN74_08160), ISN74_09725, asnB (ISN74_16385), asnB (ISN74_19505).
- ITP <=> IMP. ITP + H2O <=> IMP + Diphosphate (R00720, EC 3.6.1.66). Catalysed by XTP/dITP diphosphohydrolase: rdgB; nucleoside triphosphate diphosphatase: mazG.
- ITP <=> IDP. ATP + IDP <=> ADP + ITP (R00722, EC 2.7.4.6). Catalysed by nucleoside-diphosphate kinase: ndk.
- Ethanol <=> Acetaldehyde. Ethanol + NADP+ <=> Acetaldehyde + NADPH + H+ (R00746, EC 1.1.1.2). Catalysed by alcohol dehydrogenase (NADP+): ISN74_07520.
- Ethanol <=> Acetaldehyde. Ethanol + NAD+ <=> Acetaldehyde + NADH + H+ (R00754, EC 1.1.1.1). Catalysed by S-(hydroxymethyl)glutathione dehydrogenase / alcohol dehydrogenase: ISN74_09230.
- Dolichyl phosphate D-mannose <=> GDP-mannose + Dolichyl phosphate. GDP-mannose + Dolichyl phosphate <=> GDP + Dolichyl phosphate D-mannose (R01009, EC 2.4.1.83). Catalysed by dolichol-phosphate mannosyltransferase: ISN74_10400, ISN74_16780.
- D-Ribose <=> D-Ribose 5-phosphate. ATP + D-Ribose <=> ADP + D-Ribose 5-phosphate (R01051, EC 2.7.1.15). Catalysed by ribokinase: rbsK (ISN74_20525).
- ADP-ribose <=> D-Ribose 5-phosphate. ADP-ribose + H2O <=> AMP + D-Ribose 5-phosphate (R01054, EC 3.6.1.13, 3.6.1.-). Catalysed by ADP-ribose diphosphatase: ISN74_14695; ADP compounds hydrolase: nudE (ISN74_03920).
- 2-Oxosuccinamate <=> Oxaloacetate. 2-Oxosuccinamate + H2O <=> Oxaloacetate + Ammonia (R00348, EC 3.5.1.3). Catalysed by omega-amidase: ISN74_07210.
- Acyl-[acyl-carrier protein] <=> trans-2,3-Dehydroacyl-[acyl-carrier protein]. Acyl-[acyl-carrier protein] + NADP+ <=> trans-2,3-Dehydroacyl-[acyl-carrier protein] + NADPH + H+ (R01404, EC 1.3.1.10). Catalysed by enoyl-[acyl-carrier protein] reductase I: ISN74_07290.
- 1,4-beta-D-Xylan <=> D-Xylose. D-Xylose + 1,4-beta-D-Xylan <=> 1,4-beta-D-Xylan + H2O (R01433, EC 3.2.1.37). Catalysed by xylan 1,4-beta-xylosidase: ISN74_03490.
- D-Xylose <=> D-Xylonolactone. D-Xylose + NAD+ <=> D-Xylonolactone + NADH + H+ (R01429, EC 1.1.1.175). Catalysed by D-xylose 1-dehydrogenase: ISN74_00190.
- D-Xylose <=> D-Xylulose (R01432, EC 5.3.1.5). Catalysed by xylose isomerase: xylA.
- Cob(I)alamin <=> Cobamide coenzyme. ATP + Cob(I)alamin <=> Triphosphate + Cobamide coenzyme (R01492, EC 2.5.1.17). Catalysed by cob(I)alamin adenosyltransferase: ISN74_02490; cob(I)alamin adenosyltransferase: cobO.
- Deoxycytidine <=> dCMP. dCMP + H2O <=> Deoxycytidine + Orthophosphate (R01664, EC 3.1.3.5). Catalysed by 5'-nucleotidase: ISN74_12495; 5'/3'-nucleotidase: surE.
- Pyridoxal <=> Pyridoxine. Pyridoxine + NADP+ <=> Pyridoxal + NADPH + H+ (R01708, EC 1.1.1.65). Catalysed by pyridoxine 4-dehydrogenase: ISN74_00290, ISN74_02015.
- Pyridoxal <=> Pyridoxamine. Pyridoxamine + H2O + Oxygen <=> Pyridoxal + Ammonia + Hydrogen peroxide (R01710, EC 1.4.3.5). Catalysed by pyridoxamine 5'-phosphate oxidase: pdxH.
- Pyridoxal <=> Pyridoxine. Pyridoxine + Oxygen <=> Pyridoxal + Hydrogen peroxide (R01711, EC 1.4.3.5). Catalysed by pyridoxamine 5'-phosphate oxidase: pdxH.
- (R)-S-Lactoylglutathione <=> (R)-Lactate. (R)-S-Lactoylglutathione + H2O <=> Glutathione + (R)-Lactate (R01736, EC 3.1.2.6). Catalysed by hydroxyacylglutathione hydrolase: gloB (ISN74_07300).
- 2-Keto-D-gluconic acid <=> D-Gluconic acid. D-Gluconic acid + NADP+ <=> 2-Keto-D-gluconic acid + NADPH + H+ (R01739, EC 1.1.1.215). Catalysed by glyoxylate/hydroxypyruvate/2-ketogluconate reductase: ISN74_11765.
- O-Acetyl-L-homoserine <=> L-Homoserine. Acetyl-CoA + L-Homoserine <=> CoA + O-Acetyl-L-homoserine (R01776, EC 2.3.1.31). Catalysed by homoserine O-acetyltransferase/O-succinyltransferase: ISN74_02215, ISN74_06480.
- O-Acetyl-L-homoserine <=> L-Homocysteine. O-Acetyl-L-homoserine + Thiosulfate + Thioredoxin + H+ <=> L-Homocysteine + Sulfite + Thioredoxin disulfide + Acetate (R02026). Catalysed by cystathionine gamma-synthase: metB.
- N-Methylhistamine <=> Methylimidazole acetaldehyde. N-Methylhistamine + H2O + Oxygen <=> Methylimidazole acetaldehyde + Ammonia + Hydrogen peroxide (R04674, EC 1.4.3.4). Catalysed by monoamine oxidase: ISN74_03525, ISN74_17030.
- (S)-Lactaldehyde <=> (S)-Lactate. (S)-Lactaldehyde + NAD+ + H2O <=> (S)-Lactate + NADH + H+ (R01446, EC 1.2.1.22). Catalysed by lactaldehyde dehydrogenase / glycolaldehyde dehydrogenase: aldA.
- Arachidonate <=> Phosphatidylcholine. Phosphatidylcholine + H2O <=> 1-Acyl-sn-glycero-3-phosphocholine + Arachidonate (R01317, EC 3.1.1.4). Catalysed by phospholipase A1/A2: ISN74_13365.
- Nicotinamide-beta-riboside <=> Nicotinamide D-ribonucleotide. Nicotinamide D-ribonucleotide + H2O <=> Nicotinamide-beta-riboside + Orthophosphate (R02323, EC 3.1.3.5). Catalysed by 5'-nucleotidase: ISN74_12495; 5'/3'-nucleotidase: surE.
- Nicotinamide D-ribonucleotide <=> NAD+. NAD+ + H2O <=> AMP + Nicotinamide D-ribonucleotide (R00103, EC 3.6.1.22, 3.6.1.9). Catalysed by NAD+ diphosphatase: nudC; nucleoside triphosphate diphosphatase: mazG.
- Nicotinamide D-ribonucleotide <=> NAD+. ATP + Nicotinamide D-ribonucleotide <=> Diphosphate + NAD+ (R00137, EC 2.7.7.18). Catalysed by nicotinate-nucleotide adenylyltransferase: nadD.
- Nicotinamide D-ribonucleotide <=> Nicotinate D-ribonucleotide. Nicotinamide D-ribonucleotide + H2O <=> Nicotinate D-ribonucleotide + Ammonia (R02322, EC 3.5.1.42). Catalysed by nicotinamide-nucleotide amidase: ISN74_13245.
- 2,4-Diketo-3-deoxy-L-fuconate <=> (S)-Lactate. 2,4-Diketo-3-deoxy-L-fuconate + H2O <=> (S)-Lactate + Pyruvate (R10691, EC 3.7.1.26). Catalysed by 2,4-didehydro-3-deoxy-L-rhamnonate hydrolase: ISN74_10365.
- Deoxycytidine <=> Deoxyuridine. Deoxycytidine + H2O <=> Deoxyuridine + Ammonia (R02485, EC 3.5.4.5). Catalysed by cytidine deaminase: cdd.
- Deoxyuridine <=> dUMP. ATP + Deoxyuridine <=> ADP + dUMP (R02099, EC 2.7.1.21). Catalysed by thymidine kinase: ISN74_00975.
- Deoxyuridine <=> dUMP. dUMP + H2O <=> Deoxyuridine + Orthophosphate (R02102, EC 3.1.3.5). Catalysed by 5'-nucleotidase: ISN74_12495; 5'/3'-nucleotidase: surE.
- (R)-S-Lactoylglutathione <=> Methylglyoxal. (R)-S-Lactoylglutathione <=> Glutathione + Methylglyoxal (R02530, EC 4.4.1.5). Catalysed by lactoylglutathione lyase: ISN74_02160.
- beta-D-Fructose 6-phosphate <=> alpha-D-Glucose 6-phosphate. alpha-D-Glucose 6-phosphate <=> beta-D-Fructose 6-phosphate (R02740, EC 5.3.1.9). Catalysed by glucose-6-phosphate isomerase: pgi.
- 2-Deoxy-D-ribose 5-phosphate <=> Deoxyribose. 2-Deoxy-D-ribose 5-phosphate + ADP <=> Deoxyribose + ATP (R02750, EC 2.7.1.15). Catalysed by ribokinase: rbsK.
- 3-Oxoacyl-[acyl-carrier protein] <=> (3R)-3-Hydroxyacyl-[acyl-carrier protein]. (3R)-3-Hydroxyacyl-[acyl-carrier protein] + NADP+ <=> 3-Oxoacyl-[acyl-carrier protein] + NADPH + H+ (R02767, EC 1.1.1.100). Catalysed by 3-oxoacyl-[acyl-carrier protein] reductase: ISN74_01215, ISN74_04665, fabG, ISN74_09415, ISN74_09555, ISN74_10280.
- (3R)-3-Hydroxyacyl-[acyl-carrier protein] <=> trans-2,3-Dehydroacyl-[acyl-carrier protein]. (3R)-3-Hydroxyacyl-[acyl-carrier protein] <=> trans-2,3-Dehydroacyl-[acyl-carrier protein] + H2O (R10208, EC 4.2.1.59). Catalysed by 3-hydroxyacyl-[acyl-carrier-protein] dehydratase: fabZ, ISN74_19050.
- UDP-N-acetylmuramoyl-L-alanyl-gamma-D-glutamyl-L-lysine <=> UDPMurNAc(oyl-L-Ala-D-gamma-Glu-L-Lys-D-Ala-D-Ala). ATP + UDP-N-acetylmuramoyl-L-alanyl-gamma-D-glutamyl-L-lysine + D-Alanyl-D-alanine <=> ADP + Orthophosphate + UDPMurNAc(oyl-L-Ala-D-gamma-Glu-L-Lys-D-Ala-D-Ala) (R04573, EC 6.3.2.10). Catalysed by UDP-N-acetylmuramoyl-tripeptide--D-alanyl-D-alanine ligase: ISN74_02385.
- UDPMurNAc(oyl-L-Ala-D-gamma-Glu-L-Lys-D-Ala-D-Ala) <=> MurAc(oyl-L-Ala-D-gamma-Glu-L-Lys-D-Ala-D-Ala)-diphospho-undecaprenol. UDPMurNAc(oyl-L-Ala-D-gamma-Glu-L-Lys-D-Ala-D-Ala) + di-trans,poly-cis-Undecaprenyl phosphate <=> UMP + MurAc(oyl-L-Ala-D-gamma-Glu-L-Lys-D-Ala-D-Ala)-diphospho-undecaprenol (R05629, EC 2.7.8.13). Catalysed by phospho-N-acetylmuramoyl-pentapeptide-transferase: ISN74_02390.
- MurAc(oyl-L-Ala-D-gamma-Glu-L-Lys-D-Ala-D-Ala)-diphospho-undecaprenol <=> Undecaprenyl-diphospho-N-acetylmuramoyl-(N-acetylglucosamine)-L-alanyl-gamma-D-glutamyl-L-lysyl-D-alanyl-D-alanine. MurAc(oyl-L-Ala-D-gamma-Glu-L-Lys-D-Ala-D-Ala)-diphospho-undecaprenol + UDP-N-acetyl-alpha-D-glucosamine <=> Undecaprenyl-diphospho-N-acetylmuramoyl-(N-acetylglucosamine)-L-alanyl-gamma-D-glutamyl-L-lysyl-D-alanyl-D-alanine + UDP (R05662, EC 2.4.1.227). Catalysed by UDP-N-acetylglucosamine--N-acetylmuramyl-(pentapeptide) pyrophosphoryl-undecaprenol N-acetylglucosamine transferase: murG.
- XTP <=> Xanthosine 5'-phosphate. XTP + H2O <=> Xanthosine 5'-phosphate + Diphosphate (R02720, EC 3.6.1.66). Catalysed by XTP/dITP diphosphohydrolase: rdgB.
- 5-Hydroxyindoleacetaldehyde <=> Serotonin. Serotonin + H2O + Oxygen <=> 5-Hydroxyindoleacetaldehyde + Ammonia + Hydrogen peroxide (R02908, EC 1.4.3.4). Catalysed by monoamine oxidase: ISN74_03525, ISN74_17030.
- Pantetheine <=> Pantetheine 4'-phosphate. ATP + Pantetheine <=> ADP + Pantetheine 4'-phosphate (R02971, EC 2.7.1.33). Catalysed by type III pantothenate kinase: ISN74_16210.
- Leukotriene B4 <=> Leukotriene A4. Leukotriene A4 + H2O <=> Leukotriene B4 (R03057, EC 3.3.2.6). Catalysed by leukotriene-A4 hydrolase: ISN74_00870.
- UDP-N-acetylmuramoyl-L-alanine <=> UDP-N-acetylmuramate. ATP + UDP-N-acetylmuramate + L-Alanine <=> ADP + Orthophosphate + UDP-N-acetylmuramoyl-L-alanine (R03193, EC 6.3.2.8). Catalysed by UDP-N-acetylmuramate--alanine ligase: ISN74_02405.
- O-Acetyl-L-homoserine <=> L-Cystathionine. O-Acetyl-L-homoserine + L-Cysteine <=> L-Cystathionine + Acetate (R03217, EC 2.5.1.48). Catalysed by cystathionine gamma-synthase: metB.
- 2-Carboxy-2,5-dihydro-5-oxofuran-2-acetate <=> 2-Oxo-2,3-dihydrofuran-5-acetate. 2-Carboxy-2,5-dihydro-5-oxofuran-2-acetate <=> 2-Oxo-2,3-dihydrofuran-5-acetate + CO2 (R03470, EC 4.1.1.44). Catalysed by 4-carboxymuconolactone decarboxylase: ISN74_01085, ISN74_05745.
- 2',3'-Cyclic AMP <=> 3'-AMP. 2',3'-Cyclic AMP + H2O <=> 3'-AMP (R03537, EC 3.1.4.16). Catalysed by 2',3'-cyclic-nucleotide 2'-phosphodiesterase / 3'-nucleotidase: ISN74_18885.
- 3'-AMP <=> Adenosine. 3'-AMP + H2O <=> Adenosine + Orthophosphate (R01562, EC 3.1.3.6). Catalysed by 2',3'-cyclic-nucleotide 2'-phosphodiesterase / 3'-nucleotidase: ISN74_18885; 5'/3'-nucleotidase: surE.
- 2',3'-Cyclic UMP <=> 3'-UMP. 2',3'-Cyclic UMP + H2O <=> 3'-UMP (R03538, EC 3.1.4.16). Catalysed by 2',3'-cyclic-nucleotide 2'-phosphodiesterase / 3'-nucleotidase: ISN74_18885.
- 3'-UMP <=> Uridine. 3'-UMP + H2O <=> Uridine + Orthophosphate (R01877, EC 3.1.3.6). Catalysed by 2',3'-cyclic-nucleotide 2'-phosphodiesterase / 3'-nucleotidase: ISN74_18885; 5'/3'-nucleotidase: surE.
- Carbamate <=> Carbamoyl phosphate. ATP + Carbamate <=> ADP + Carbamoyl phosphate (R01395, EC 6.3.5.5). Catalysed by carbamoyl-phosphate synthase large subunit: carB; carbamoyl-phosphate synthase small subunit: carA.
- L-Selenocysteine <=> L-Alanine + Hydrogen selenide. L-Selenocysteine + Reduced acceptor <=> Hydrogen selenide + L-Alanine + Acceptor (R03599, EC 4.4.1.16). Catalysed by cysteine desulfurase / selenocysteine lyase: ISN74_04230.
- Linoleate <=> Phosphatidylcholine. Phosphatidylcholine + H2O <=> 1-Acyl-sn-glycero-3-phosphocholine + Linoleate (R07064, EC 3.1.1.4). Catalysed by phospholipase A1/A2: ISN74_13365.
- Glutaminyl-tRNA <=> L-Glutamine. ATP + L-Glutamine + tRNA(Gln) <=> AMP + Diphosphate + Glutaminyl-tRNA (R03652, EC 6.1.1.18). Catalysed by glutaminyl-tRNA synthetase: ISN74_03115.
- 2-Dehydro-3-deoxy-L-fuconate <=> L-Fuconate. L-Fuconate <=> 2-Dehydro-3-deoxy-L-fuconate + H2O (R03688, EC 4.2.1.68). Catalysed by L-fuconate dehydratase: ISN74_10370.
- Aminoacetone <=> Methylglyoxal. Aminoacetone + H2O + Oxygen <=> Methylglyoxal + Ammonia + Hydrogen peroxide (R02529, EC 1.4.3.4). Catalysed by monoamine oxidase: ISN74_03525, ISN74_17030.
- Phylloquinone <=> Phylloquinol. Phylloquinone + NADH + H+ <=> Phylloquinol + NAD+ (R03816, EC 1.6.5.2). Catalysed by NAD(P)H dehydrogenase (quinone): wrbA; NAD(P)H dehydrogenase (quinone): ISN74_16465.
- 2',3'-Cyclic CMP <=> 3'-CMP. 2',3'-Cyclic CMP + H2O <=> 3'-CMP (R03929, EC 3.1.4.16). Catalysed by 2',3'-cyclic-nucleotide 2'-phosphodiesterase / 3'-nucleotidase: ISN74_18885.
- 3'-CMP <=> Cytidine. 3'-CMP + H2O <=> Cytidine + Orthophosphate (R02370, EC 3.1.3.6). Catalysed by 2',3'-cyclic-nucleotide 2'-phosphodiesterase / 3'-nucleotidase: ISN74_18885; 5'/3'-nucleotidase: surE.
- 3-Hydroxyisovaleryl-CoA <=> 3-Methylcrotonyl-CoA. 3-Hydroxyisovaleryl-CoA <=> 3-Methylcrotonyl-CoA + H2O (R04137, EC 4.2.1.17). Catalysed by 3-hydroxyacyl-CoA dehydrogenase / enoyl-CoA hydratase / 3-hydroxybutyryl-CoA epimerase: ISN74_07390.
- Globoside <=> alpha-D-Galactosyl-(1->4)-beta-D-galactosyl-(1->4)-beta-D-glucosyl-(1<->1)-ceramide. alpha-D-Galactosyl-(1->4)-beta-D-galactosyl-(1->4)-beta-D-glucosyl-(1<->1)-ceramide + N-Acetyl-D-galactosamine <=> Globoside + H2O (R04184, EC 3.2.1.52). Catalysed by hexosaminidase: ISN74_02645, ISN74_10315, ISN74_18840.
- alpha-D-Galactosyl-(1->4)-beta-D-galactosyl-(1->4)-beta-D-glucosyl-(1<->1)-ceramide <=> Lactosylceramide. alpha-D-Galactosyl-(1->4)-beta-D-galactosyl-(1->4)-beta-D-glucosyl-(1<->1)-ceramide + H2O <=> D-Galactose + Lactosylceramide (R03618, EC 3.2.1.22). Catalysed by alpha-galactosidase: ISN74_00220.
- (2S,3S)-3-Hydroxy-2-methylbutanoyl-CoA <=> 2-Methylacetoacetyl-CoA. (2S,3S)-3-Hydroxy-2-methylbutanoyl-CoA + NAD+ <=> 2-Methylacetoacetyl-CoA + NADH + H+ (R04203, EC 1.1.1.35). Catalysed by 3-hydroxyacyl-CoA dehydrogenase / enoyl-CoA hydratase / 3-hydroxybutyryl-CoA epimerase: ISN74_07390.
- (2S,3S)-3-Hydroxy-2-methylbutanoyl-CoA <=> 2-Methylbut-2-enoyl-CoA. (2S,3S)-3-Hydroxy-2-methylbutanoyl-CoA <=> 2-Methylbut-2-enoyl-CoA + H2O (R04204, EC 4.2.1.17). Catalysed by 3-hydroxyacyl-CoA dehydrogenase / enoyl-CoA hydratase / 3-hydroxybutyryl-CoA epimerase: ISN74_07390.
- O-1-Alk-1-enyl-2-acyl-sn-glycero-3-phosphoethanolamine <=> 1-Alkenyl-2-acylglycerol. O-1-Alk-1-enyl-2-acyl-sn-glycero-3-phosphoethanolamine + H2O <=> 1-Alkenyl-2-acylglycerol + Ethanolamine phosphate (R07381, EC 3.1.4.3). Catalysed by phospholipase C: ISN74_02865, ISN74_04415, ISN74_05565, ISN74_15800, ISN74_16990.
- N-Acetyl-D-galactosaminyl-(N-acetylneuraminyl)-D-galactosyl-D-glucosylceramide <=> GM3. N-Acetyl-D-galactosaminyl-(N-acetylneuraminyl)-D-galactosyl-D-glucosylceramide + H2O <=> GM3 + N-Acetyl-D-galactosamine (R04586, EC 3.2.1.52). Catalysed by hexosaminidase: ISN74_02645, ISN74_10315, ISN74_18840.
- Phenylpropanoate <=> cis-3-(Carboxy-ethyl)-3,5-cyclo-hexadiene-1,2-diol. Phenylpropanoate + Oxygen + NADH + H+ <=> cis-3-(Carboxy-ethyl)-3,5-cyclo-hexadiene-1,2-diol + NAD+ (R06782, EC 1.14.12.19). Catalysed by 3-phenylpropionate/trans-cinnamate dioxygenase ferredoxin reductase component: ISN74_17295; 3-phenylpropionate/trans-cinnamate dioxygenase ferredoxin component: ISN74_04255.
- 5-Hydroxykynurenamine <=> 4,6-Dihydroxyquinoline. 5-Hydroxykynurenamine + H2O + Oxygen <=> 4,6-Dihydroxyquinoline + Ammonia + Hydrogen peroxide + H2O (R04908, EC 1.4.3.4). Catalysed by monoamine oxidase: ISN74_03525, ISN74_17030.
- Se-Methyl-L-selenocysteine <=> Methaneselenol. Se-Methyl-L-selenocysteine + H2O <=> Pyruvate + Ammonia + Methaneselenol (R09366, EC 4.4.1.1). Catalysed by cystathionine gamma-lyase: ISN74_16830.
- L-Selenocysteine <=> L-Selenocystathionine. O-Phosphorylhomoserine + L-Selenocysteine <=> L-Selenocystathionine + Orthophosphate (R04944, EC 2.5.1.48). Catalysed by cystathionine gamma-synthase: metB.
- Selenohomocysteine <=> L-Selenomethionine. Selenohomocysteine + 5-Methyltetrahydropteroyltri-L-glutamate <=> L-Selenomethionine + Tetrahydropteroyltri-L-glutamate (R09365, EC 2.1.1.13, 2.1.1.14). Catalysed by 5-methyltetrahydrofolate--homocysteine methyltransferase: ISN74_12530, metH; 5-methyltetrahydropteroyltriglutamate--homocysteine methyltransferase: metE.
- L-Selenomethionine <=> Methaneselenol. L-Selenomethionine + H2O <=> Methaneselenol + Ammonia + 2-Oxobutanoate (R04770, EC 4.4.1.1). Catalysed by cystathionine gamma-lyase: ISN74_16830.
- L-Selenomethionine <=> Selenomethionyl-tRNA(Met). ATP + L-Selenomethionine + tRNA(Met) <=> AMP + Diphosphate + Selenomethionyl-tRNA(Met) (R04773, EC 6.1.1.10). Catalysed by methionyl-tRNA synthetase: metG (ISN74_11900).
- L-Selenocysteine <=> L-Selenocystathionine. O-Succinyl-L-homoserine + L-Selenocysteine <=> L-Selenocystathionine + Succinate (R04946, EC 2.5.1.48). Catalysed by cystathionine gamma-synthase: metB.
- GA2 <=> Lactosylceramide. GA2 + H2O <=> Lactosylceramide + N-Acetyl-D-galactosamine (R03492, EC 3.2.1.52). Catalysed by hexosaminidase: ISN74_02645, ISN74_10315, ISN74_18840.
- 2',3'-Cyclic GMP <=> Guanosine 3'-phosphate. 2',3'-Cyclic GMP + H2O <=> Guanosine 3'-phosphate (R05135, EC 3.1.4.16). Catalysed by 2',3'-cyclic-nucleotide 2'-phosphodiesterase / 3'-nucleotidase: ISN74_18885.
- Guanosine 3'-phosphate <=> Guanosine. Guanosine 3'-phosphate + H2O <=> Guanosine + Orthophosphate (R02148, EC 3.1.3.6). Catalysed by 2',3'-cyclic-nucleotide 2'-phosphodiesterase / 3'-nucleotidase: ISN74_18885; 5'/3'-nucleotidase: surE.
- trans-3-Chloroallyl aldehyde <=> trans-3-Chloro-2-propene-1-ol. trans-3-Chloro-2-propene-1-ol + NAD+ <=> trans-3-Chloroallyl aldehyde + NADH + H+ (R05233, EC 1.1.1.1). Catalysed by S-(hydroxymethyl)glutathione dehydrogenase / alcohol dehydrogenase: ISN74_09230.
- cis-3-Chloroallyl aldehyde <=> cis-3-Chloro-2-propene-1-ol. cis-3-Chloro-2-propene-1-ol + NAD+ <=> cis-3-Chloroallyl aldehyde + NADH + H+ (R05234, EC 1.1.1.1). Catalysed by S-(hydroxymethyl)glutathione dehydrogenase / alcohol dehydrogenase: ISN74_09230.
- L-Allothreonine <=> Glycine. L-Allothreonine <=> Glycine + Acetaldehyde (R06171, EC 4.1.2.48). Catalysed by threonine aldolase: ltaE.
- 1-(1-Alkenyl)-sn-glycero-3-phosphoethanolamine <=> O-1-Alk-1-enyl-2-acyl-sn-glycero-3-phosphoethanolamine. O-1-Alk-1-enyl-2-acyl-sn-glycero-3-phosphoethanolamine + H2O <=> 1-(1-Alkenyl)-sn-glycero-3-phosphoethanolamine + Carboxylate (R07379, EC 3.1.1.4). Catalysed by phospholipase A1/A2: ISN74_13365.
- Linamarin <=> Acetone cyanohydrin. Linamarin + H2O <=> Acetone cyanohydrin + beta-D-Glucose (R10040, EC 3.2.1.21). Catalysed by beta-glucosidase: ISN74_10250, ISN74_10335, ISN74_15230.
- 2-Dehydro-3-deoxy-L-fuconate <=> 2,4-Diketo-3-deoxy-L-fuconate. 2-Dehydro-3-deoxy-L-fuconate + NAD+ <=> 2,4-Diketo-3-deoxy-L-fuconate + NADH + H+ (R10690, EC 1.1.1.434). Catalysed by 2-dehydro-3-deoxy-L-fuconate 4-dehydrogenase: ISN74_10360.
- (S)-2-Aminobutanoate <=> 2-Oxobutanoate. (S)-2-Aminobutanoate + 2-Oxoglutarate <=> 2-Oxobutanoate + L-Glutamate (R10991, EC 2.6.1.42). Catalysed by branched-chain amino acid aminotransferase: ISN74_00805, ISN74_02245.
- (S)-2-Aminobutanoate <=> gamma-L-Glutamyl-L-2-aminobutyrate. ATP + L-Glutamate + (S)-2-Aminobutanoate <=> ADP + Orthophosphate + gamma-L-Glutamyl-L-2-aminobutyrate (R10993, EC 6.3.2.2). Catalysed by glutamate---cysteine ligase: ISN74_17520.
- gamma-L-Glutamyl-L-2-aminobutyrate <=> Ophthalmate. ATP + gamma-L-Glutamyl-L-2-aminobutyrate + Glycine <=> ADP + Orthophosphate + Ophthalmate (R10994, EC 6.3.2.3). Catalysed by glutathione synthase: gshB.
- H. pylori KDO2-lipid IVA <=> Stearoyl-KDO2-lipid IVA. Octadecanoyl-[acyl-carrier protein] + H. pylori KDO2-lipid IVA <=> Stearoyl-KDO2-lipid IVA + Acyl-carrier protein (R12193, EC 2.3.1.-). Catalysed by Kdo2-lipid IVA lauroyltransferase/acyltransferase: lpxL, ISN74_19320.
- UDP-N-acetylmuramoyl-L-alanine <=> UDP-N-acetyl-alpha-D-muramoyl-L-alanyl-L-glutamate. ATP + UDP-N-acetylmuramoyl-L-alanine + L-Glutamate <=> ADP + Orthophosphate + UDP-N-acetyl-alpha-D-muramoyl-L-alanyl-L-glutamate (R12272, EC 6.3.2.53). Catalysed by UDP-N-acetylmuramoyl-L-alanine---L-glutamate ligase: ISN74_03625.
- UDP-N-acetyl-alpha-D-muramoyl-L-alanyl-L-glutamate <=> UDP-N-acetylmuramoyl-L-alanyl-D-glutamate. ATP + UDP-N-acetyl-alpha-D-muramoyl-L-alanyl-L-glutamate + H2O <=> AMP + Diphosphate + UDP-N-acetylmuramoyl-L-alanyl-D-glutamate (R12271, EC 5.1.1.23). Catalysed by UDP-N-acetyl-alpha-D-muramoyl-L-alanyl-L-glutamate epimerase: ISN74_03620.
- Daidzin <=> Daidzein. Daidzin + H2O <=> Daidzein + beta-D-Glucose (R13051, EC 3.2.1.21). Catalysed by beta-glucosidase: ISN74_10250, ISN74_10335, ISN74_15230.
- Acyl-[acyl-carrier protein] + Malonyl-[acyl-carrier protein] <=> 3-Oxoacyl-[acyl-carrier protein] + CO2 + Acyl-carrier protein (R02768, EC 2.3.1.179, 2.3.1.41). Catalysed by 3-oxoacyl-[acyl-carrier-protein] synthase I: ISN74_05060, ISN74_19025; 3-oxoacyl-[acyl-carrier-protein] synthase II: ISN74_05105, fabF.

## Other genes on the map
- petA (ISN74_03290): ubiquinol-cytochrome c reductase iron-sulfur subunit [K00411; EC 7.1.1.8]
- ISN74_03295: cytochrome bc complex cytochrome b subunit [K00412]
- ISN74_03300: cytochrome c1 [K00413]
- ISN74_01010: fatty acid desaturase [K00507; EC 1.14.19.1]
- atpB (ISN74_19110): F0F1 ATP synthase subunit A [K02108]
- ISN74_19100: F0F1 ATP synthase subunit B [K02109]
- atpE (ISN74_19105): F0F1 ATP synthase subunit C [K02110]
- atpA (ISN74_19090): F0F1 ATP synthase subunit alpha [K02111; EC 7.1.2.2, 7.2.2.1]
- atpD (ISN74_19080): F0F1 ATP synthase subunit beta [K02112; EC 7.1.2.2, 7.2.2.1]
- ISN74_19095: F0F1 ATP synthase subunit delta [K02113]
- ISN74_19075: F0F1 ATP synthase subunit epsilon [K02114]
- atpG (ISN74_19085): F0F1 ATP synthase subunit gamma [K02115]
- ctaD (ISN74_01250): cytochrome c oxidase subunit I [K02274; EC 7.1.1.9]
- coxB (ISN74_01245): cytochrome c oxidase subunit II [K02275; EC 7.1.1.9]
- ISN74_01260: cytochrome c oxidase subunit 3 [K02276; EC 7.1.1.9]
- cyoC (ISN74_09525): cytochrome o ubiquinol oxidase subunit III [K02299]
- cyoC (ISN74_10895): cytochrome o ubiquinol oxidase subunit III [K02299]
- cyoC (ISN74_16925): cytochrome o ubiquinol oxidase subunit III [K02299]
- cyoD (ISN74_09530): cytochrome o ubiquinol oxidase subunit IV [K02300]
- cyoD (ISN74_10890): cytochrome o ubiquinol oxidase subunit IV [K02300]
- cyoD (ISN74_16920): cytochrome o ubiquinol oxidase subunit IV [K02300]
- ISN74_02375: penicillin-binding protein 2 [K03587; EC 3.4.16.4]
- mtgA (ISN74_16670): monofunctional biosynthetic peptidoglycan transglycosylase [K03814; EC 2.4.99.28]
- ISN74_10750: NAD(P)/FAD-dependent oxidoreductase [K03885; EC 1.6.5.9]
- mrcB (ISN74_03710): penicillin-binding protein 1B [K05365; EC 2.4.99.28, 3.4.16.4]
- ISN74_15655: penicillin-binding protein 1A [K05366; EC 2.4.99.28, 3.4.16.4]
- pbpC (ISN74_08955): penicillin-binding protein 1C [K05367; EC 2.4.99.28]
- mrdA (ISN74_16555): penicillin-binding protein 2 [K05515; EC 3.4.16.4]
- ISN74_02275: D-alanyl-D-alanine carboxypeptidase [K07258; EC 3.4.16.4]
- ISN74_16535: D-alanyl-D-alanine carboxypeptidase [K07258; EC 3.4.16.4]
- dacB (ISN74_13380): D-alanyl-D-alanine carboxypeptidase/D-alanyl-D-alanine-endopeptidase [K07259; EC 3.4.16.4, 3.4.21.-]
- ISN74_10005: c-type cytochrome [K08738]
- ISN74_13310: glycosyltransferase family 39 protein [K14340; EC 2.4.1.-]
- ISN74_02720: AGE family epimerase/isomerase [K29027; EC 5.3.1.7]
- ISN74_10380: L-rhamnose mutarotase [K29028; EC 5.1.3.29]

## Modules complete in this genome
- Valine/isoleucine biosynthesis, pyruvate => valine / 2-oxobutanoate => isoleucine (M00019)
- Shikimate pathway, phosphoenolpyruvate + erythrose-4P => chorismate (M00022)
- Tryptophan biosynthesis, chorismate => tryptophan (M00023)
- Phenylalanine biosynthesis, chorismate => phenylpyruvate => phenylalanine (M00024)
- Tyrosine biosynthesis, chorismate => HPP => tyrosine (M00025)
- Riboflavin biosynthesis, plants and bacteria, GTP => riboflavin/FMN/FAD (M00125)
- C10-C20 isoprenoid biosynthesis, bacteria (M00364)
- Histidine biosynthesis, PRPP => histidine (M00026)
- Ornithine biosynthesis, glutamate => ornithine (M00028)
- De novo purine biosynthesis, PRPP + glutamine => IMP (M00048)
- Adenine ribonucleotide biosynthesis, IMP => ADP,ATP (M00049)
- Guanine ribonucleotide biosynthesis, IMP => GDP,GTP (M00050)
- Pyrimidine ribonucleotide biosynthesis, UMP => UDP/UTP,CDP/CTP (M00052)
- Deoxyribonucleotide biosynthesis, ADP/GDP/CDP/UDP => dATP/dGTP/dCTP/dUTP (M00053)
- Methionine salvage pathway (M00034)
- Leucine degradation, leucine => acetoacetate + acetyl-CoA (M00036)
- beta-Oxidation, acyl-CoA synthesis (M00086)
- CMP-KDO biosynthesis, ribulose-5P => CMP-KDO (M00063)
- Cysteine biosynthesis, homocysteine + serine => cysteine (M00338)
- Tyrosine degradation, tyrosine => homogentisate (M00044)
- Histidine degradation, histidine => N-formiminoglutamate => glutamate (M00045)
- NADH:quinone oxidoreductase, prokaryotes (M00144)
- Succinate dehydrogenase, prokaryotes (M00149)
- Citrate cycle, first carbon oxidation, oxaloacetate => 2-oxoglutarate (M00010)
- Citrate cycle, second carbon oxidation, 2-oxoglutarate => oxaloacetate (M00011)
- Glyoxylate cycle (M00012)
- Glycolysis, core module involving three-carbon compounds (M00002)
- Gluconeogenesis, oxaloacetate => fructose-6P (M00003)
- Pentose phosphate pathway (Pentose phosphate cycle) (M00004)
- PRPP biosynthesis, ribose-5P => PRPP (M00005)
- Pentose phosphate pathway, oxidative phase, glucose-6P => ribulose-5P (M00006)
- Glycolysis (Embden-Meyerhof pathway), glucose => pyruvate (M00001)
- Glutathione biosynthesis, glutamate => glutathione (M00118)
- Pantothenate biosynthesis, valine/L-aspartate => pantothenate (M00119)
- Pentose phosphate pathway, non-oxidative phase, fructose-6P => ribose-5P (M00007)
- Entner-Doudoroff pathway, glucose-6P => glyceraldehyde-3P + pyruvate (M00008)
- Citrate cycle (TCA cycle, Krebs cycle) (M00009)
- Proline biosynthesis, glutamate => proline (M00015)
- Lysine biosynthesis, succinyl-DAP pathway, aspartate => lysine (M00016)
- Threonine biosynthesis, aspartate => homoserine => threonine (M00018)
- Coenzyme A biosynthesis, pantothenate => CoA (M00120)
- Heme biosynthesis, plants and bacteria, glutamate => heme (M00121)
- Cobalamin biosynthesis, cobyrinate a,c-diamide => cobalamin (M00122)
- Biotin biosynthesis, pimeloyl-ACP/CoA => biotin (M00123)
- Assimilatory sulfate reduction, sulfate => H2S (M00176)
- Cytochrome bc1 complex respiratory unit (M00151)
- Cytochrome c oxidase, prokaryotes (M00155)
- UDP-Glc biosynthesis, Glc => UDP-Glc (M00549)
- Galactonate degradation, De Ley-Doudoroff pathway, galactonate => glycerate-3P (M00552)
- Glycine cleavage system (M00621)
- Cytochrome o ubiquinol oxidase (M00417)
- Isoleucine biosynthesis, threonine => 2-oxobutanoate => isoleucine (M00570)
- Pimeloyl-ACP biosynthesis, BioC-BioH pathway, malonyl-ACP => pimeloyl-ACP (M00572)
- F-type ATPase, prokaryotes and chloroplasts (M00157)
- Leucine biosynthesis, 2-oxoisovalerate => 2-oxoisocaproate (M00432)
- Fatty acid biosynthesis, initiation (M00082)
- Fatty acid biosynthesis, elongation (M00083)
- CAM (Crassulacean acid metabolism), dark (M00168)
- Pyruvate oxidation, pyruvate => acetyl-CoA (M00307)
- beta-Oxidation (M00087)
- Ketone body biosynthesis, acetyl-CoA => acetoacetate/3-hydroxybutyrate/acetone (M00088)
- Phosphatidylcholine (PC) biosynthesis, PE => PC (M00091)
- Phosphatidylethanolamine (PE) biosynthesis, PA => PS => PE (M00093)
- Siroheme biosynthesis, glutamyl-tRNA => siroheme (M00846)
- dTDP-L-Rha biosynthesis, Glc-1P => dTDP-L-Rha (M00793)
- Arginine biosynthesis, glutamate => acetylcitrulline => arginine (M00845)
- Lipoic acid biosynthesis, plants and bacteria, octanoyl-ACP => dihydrolipoyl-E2/H (M00881)
- Pyrimidine deoxyribonucleotide biosynthesis, UDP => dTTP (M00938)
- Proline degradation, proline => glutamate (M00970)
- UDP-GlcNAc biosynthesis, prokaryotes, Fru-6P => UDP-GlcNAc (M00909)
- Thiamine salvage pathway, HMP/HET => TMP (M00899)
- UDP-MurNAc biosynthesis, Fru-6P => UDP-MurNAc (M00995)
- PreQ1 biosynthesis, GTP => 7-Aminomethyl-7-deazaguanine (M00988)
- UDP-GlcA/GalA biosynthesis, UDP-Glc => UDP-GlcA => UDP-GalA (M00999)
- UDP-MurNAc biosynthesis, anhMurNAc => UDP-MurNAc (M00996)
- Methylcitrate cycle (M00982)
- GDP-Man biosynthesis, Fru-6P => GDP-Man (M01000)
- GDP-6-deoxy-Tal biosynthesis, GDP-Man => GDP-6-deoxy-Tal (M01019)
